Carnobacterium_maltaromaticum_A42_bc86_testmultiplegenomes (TheMEMOLab/SalmonMicrobialGenomeAtlas_SMGA): Pentose phosphate pathway
Organism: Carnobacterium maltaromaticum
13 reactions and 22 genes.
The model file names no subsystems; reactions are grouped by the subsystem or pathway that their identifiers have in BiGG, VMH, KEGG or MetaCyc, so a group may be only a fragment of its pathway.

1. ATP D ribose 5 phosphotransferase, EC 2.7.1.15
   ATP + D-Ribose → ADP + H+ + Alpha-D-Ribose 5-phosphate  (cytosol)
   Genes: Carnobacterium_maltaromaticum_A42_bc86__testmultiplegenomes.RAST.CDS.3577 or Carnobacterium_maltaromaticum_A42_bc86__testmultiplegenomes.RAST.CDS.3576

2. ATP D ribose 5 phosphate diphosphotransferase, EC 2.7.6.1
   ATP + Alpha-D-Ribose 5-phosphate ⇌ H+ + AMP + 5-Phospho-alpha-D-ribose 1-diphosphate  (cytosol)
   Genes: Carnobacterium_maltaromaticum_A42_bc86__testmultiplegenomes.RAST.CDS.224 or Carnobacterium_maltaromaticum_A42_bc86__testmultiplegenomes.RAST.CDS.609

3. D ribose 5 phosphate aldose ketose isomerase, EC 5.3.1.6
   Alpha-D-Ribose 5-phosphate ⇌ D-Ribulose 5-phosphate  (cytosol)
   Genes: Carnobacterium_maltaromaticum_A42_bc86__testmultiplegenomes.RAST.CDS.773

4. D Ribulose 5 phosphate 3 epimerase, EC 5.1.3.1
   D-Ribulose 5-phosphate ⇌ D-Xylulose 5-phosphate  (cytosol)
   Genes: Carnobacterium_maltaromaticum_A42_bc86__testmultiplegenomes.RAST.CDS.1881

5. Sedoheptulose 7 phosphate D glyceraldehyde 3 phosphate glycolaldehyde transferase, EC 2.2.1.1
   Glyceraldehyde 3-phosphate + Sedoheptulose 7-phosphate ⇌ Alpha-D-Ribose 5-phosphate + D-Xylulose 5-phosphate  (cytosol)
   Genes: Carnobacterium_maltaromaticum_A42_bc86__testmultiplegenomes.RAST.CDS.2461 or Carnobacterium_maltaromaticum_A42_bc86__testmultiplegenomes.RAST.CDS.2460

6. D Ribose 1 5 phosphomutase, EC 5.4.2.2, 5.4.2.7
   Alpha-D-Ribose 1-phosphate ⇌ Alpha-D-Ribose 5-phosphate  (cytosol)
   Genes: Carnobacterium_maltaromaticum_A42_bc86__testmultiplegenomes.RAST.CDS.1957 or Carnobacterium_maltaromaticum_A42_bc86__testmultiplegenomes.RAST.CDS.3465

7. ATP D Gluconate 6 phosphotransferase, EC 2.7.1.12
   ATP + D-Gluconate → ADP + H+ + 6-Phospho-D-gluconate  (cytosol)
   Genes: Carnobacterium_maltaromaticum_A42_bc86__testmultiplegenomes.RAST.CDS.764

8. 6 phospho D gluconate NADP plus 2 oxidoreductase decarboxylating, EC 1.1.1.351, 1.1.1.44
   Nicotinamide adenine dinucleotide phosphate + 6-Phospho-D-gluconate → CO2 + Nicotinamide adenine dinucleotide phosphate - reduced + D-Ribulose 5-phosphate  (cytosol)
   Genes: (Carnobacterium_maltaromaticum_A42_bc86__testmultiplegenomes.RAST.CDS.763 or Carnobacterium_maltaromaticum_A42_bc86__testmultiplegenomes.RAST.CDS.2693 or Carnobacterium_maltaromaticum_A42_bc86__testmultiplegenomes.RAST.CDS.762) or (Carnobacterium_maltaromaticum_A42_bc86__testmultiplegenomes.RAST.CDS.762 or Carnobacterium_maltaromaticum_A42_bc86__testmultiplegenomes.RAST.CDS.763 or Carnobacterium_maltaromaticum_A42_bc86__testmultiplegenomes.RAST.CDS.2693)

9. 6 Phospho D glucono 1 5 lactone lactonohydrolase, EC 3.1.1.31
   H2O + 6-phospho-D-glucono-1,5-lactone → H+ + 6-Phospho-D-gluconate  (cytosol)
   Genes: Carnobacterium_maltaromaticum_A42_bc86__testmultiplegenomes.RAST.CDS.1008 or Carnobacterium_maltaromaticum_A42_bc86__testmultiplegenomes.RAST.CDS.1007

10. 2 deoxy D ribose 1 phosphate 1 5 phosphomutase, EC 5.4.2.7
   2-Deoxy-D-ribose 1-phosphate ⇌ 2-Deoxy-D-ribose 5-phosphate  (cytosol)
   Genes: Carnobacterium_maltaromaticum_A42_bc86__testmultiplegenomes.RAST.CDS.3465 or Carnobacterium_maltaromaticum_A42_bc86__testmultiplegenomes.RAST.CDS.1957

11. 2 deoxy D ribose 5 phosphate acetaldehyde lyase D glyceraldehyde 3 phosphate forming, EC 4.1.2.4
   2-Deoxy-D-ribose 5-phosphate ⇌ Acetaldehyde + Glyceraldehyde 3-phosphate  (cytosol)
   Genes: Carnobacterium_maltaromaticum_A42_bc86__testmultiplegenomes.RAST.CDS.3476 or Carnobacterium_maltaromaticum_A42_bc86__testmultiplegenomes.RAST.CDS.3477 or Carnobacterium_maltaromaticum_A42_bc86__testmultiplegenomes.RAST.CDS.4706 or Carnobacterium_maltaromaticum_A42_bc86__testmultiplegenomes.RAST.CDS.2287

12. sedoheptulose 7 phosphate D glyceraldehyde 3 phosphate glyceronetransferase, EC 2.2.1.2
   Glyceraldehyde 3-phosphate + Sedoheptulose 7-phosphate ⇌ D-Fructose 6-phosphate + D-Erythrose 4-phosphate  (cytosol)
   Genes: Carnobacterium_maltaromaticum_A42_bc86__testmultiplegenomes.RAST.CDS.308 or Carnobacterium_maltaromaticum_A42_bc86__testmultiplegenomes.RAST.CDS.307

13. R02750, EC 2.7.1.15
   ADP + H+ + 2-Deoxy-D-ribose 5-phosphate ⇌ ATP + Deoxyribose  (cytosol)
   Genes: Carnobacterium_maltaromaticum_A42_bc86__testmultiplegenomes.RAST.CDS.3577 or Carnobacterium_maltaromaticum_A42_bc86__testmultiplegenomes.RAST.CDS.3576